Riboflavin metabolism in an organism or community that the file does not name
Subsystem of model_spneumoniaeR6 (BioSystemsUM/biomeneco), a genome-scale metabolic model of an organism or community that the file does not name. It holds 4 reactions and 4 genes.

- D-Ribulose 5-phosphate → Formate + L-3,4-Dihydroxybutan-2-one 4-phosphate in the inlasmic. D-Ribulose5-phosphate=>L-3,4-Dihydroxybutan-2-one4-phosphate+Formate (EC 4.1.99.12), encoded by ribA [spr0162]. KEGG R07281.
- L-3,4-Dihydroxybutan-2-one 4-phosphate + 5-Amino-6-(1-D-ribitylamino)uracil → 2 H2O + 6,7-Dimethyl-8-(D-ribityl)lumazine + Orthophosphate in the inlasmic. 5-Amino-6-(1-D-ribitylamino)uracil+L-3,4-Dihydroxybutan-2-one4-phosphate=>6,7-Dimethyl-8-(D-ribityl)lumazine+2H2O+Orthophosphate (EC 2.5.1.78), encoded by ribH [spr0161]. KEGG R04457.
- 2 6,7-Dimethyl-8-(D-ribityl)lumazine → Riboflavin + 5-Amino-6-(1-D-ribitylamino)uracil in the inlasmic. 26,7-Dimethyl-8-(D-ribityl)lumazine=>Riboflavin+5-Amino-6-(1-D-ribitylamino)uracil (EC 2.5.1.9), encoded by ribC [spr0163]. KEGG R00066.
- ATP + Riboflavin → ADP + FMN in the inlasmic. ATP+Riboflavin=>ADP+FMN (EC 2.7.1.26), encoded by mreA [spr1017]. KEGG R00549.